Model Exported from COBRA Toolbox (hongzhonglu/yeast_GEM_multi_omics_analysis): Nicotinate and nicotinamide metabolism
Organism: Saccharomyces cerevisiae S288C
10 reactions and 14 genes.

1. NAD diphosphatase (r_0764)
   H2O + NAD -> AMP + 2 H+ + NMN  (cytoplasm)
   Genes: NPY1 [YGL067W]

2. NAD kinase (r_0766)
   ATP + NAD -> ADP + H+ + NADP(+)  (cytoplasm)
   Genes: YEF1 [YEL041W] or UTR1 [YJR049C] or POS5 [YPL188W]

3. NAD nucleosidase nuclear (r_0767)
   H2O + NAD -> ADP-ribose + H+ + nicotinamide  (cytoplasm)
   Genes: SIR2 [YDL042C] or HST4 [YDR191W] or HST1 [YOL068C] or HST3 [YOR025W] or HST2 [YPL015C]

4. NADH kinase (r_0771)
   ATP + NADH -> ADP + H+ + NADPH  (cytoplasm)
   Genes: YEF1 [YEL041W] or UTR1 [YJR049C]

5. nicotinamide N-methyltransferase (r_0782)
   nicotinamide + S-adenosyl-L-methionine -> 1-methylnicotinamide + S-adenosyl-L-homocysteine  (cytoplasm)
   Genes: NNT1 [YLR285W]

6. nicotinamide-nucleotide adenylyltransferase (r_0784)
   ATP + H+ + NMN -> diphosphate + NAD  (cytoplasm)
   Genes: NMA2 [YGR010W] or NMA1 [YLR328W]

7. nicotinate-nucleotide diphosphorylase (carboxylating) (r_0786)
   2 H+ + PRPP + quinolinate -> CO2 + diphosphate + nicotinic acid D-ribonucleotide  (cytoplasm)
   Genes: BNA6 [YFR047C]

8. nicotinate-nucleotide adenylyltransferase (r_0785)
   ATP + H+ + nicotinic acid D-ribonucleotide -> deamido-NAD(+) + diphosphate  (cytoplasm)
   Genes: NMA2 [YGR010W] or NMA1 [YLR328W]

9. NAD synthase (r_0768)
   ATP + deamido-NAD(+) + H2O + L-glutamine -> AMP + diphosphate + H+ + L-glutamate + NAD  (cytoplasm)
   Genes: QNS1 [YHR074W]

10. deamino-NAD diphosphatase (r_4759)
   H2O + deamido-NAD(+) -> AMP + 2 H+ + nicotinic acid D-ribonucleotide  (cytoplasm)
   Genes: NPY1 [YGL067W]
   Note: New rxns from databases curation (PR #304)